purine deoxyribonucleosides salvage in an organism or community that the file does not name
Subsystem of Rectum.out.p_ctg.gfa.seq.fa.len.linear.fa.bin.313 (ParkinsonLab/ChickenGIT_modeling), a genome-scale metabolic model of an organism or community that the file does not name. It holds 15 reactions and 3 genes.

1. ATP:2'-deoxy-5-hydroxymethylcytidine-5'-diphosphate phosphotransferase, EC 2.7.4.6
   ATP + 2'-Deoxy-5-hydroxymethylcytidine-5'-diphosphate <-> ADP + 2'-Deoxy-5-hydroxymethylcytidine-5'-triphosphate  (cytosol)

2. ATP:UDP phosphotransferase, EC 2.7.4.6
   ATP + UDP <-> ADP + UTP  (cytosol)

3. ATP:GDP phosphotransferase, EC 2.7.4.6
   ATP + GDP <-> ADP + GTP  (cytosol)

4. ATP:nucleoside-diphosphate phosphotransferase, EC 2.7.4.6
   ATP + NDP <-> ADP + NTP  (cytosol)

5. ATP:CDP phosphotransferase, EC 2.7.4.6
   ATP + CDP <-> ADP + CTP  (cytosol)

6. ATP:IDP phosphotransferase, EC 2.7.4.6
   ATP + IDP <-> ADP + ITP  (cytosol)

7. ATP:dAMP phosphotransferase, EC 2.7.4.3
   ATP + H+ + dAMP <-> ADP + dADP  (cytosol)
   Genes: Rectum_out_p_ctg_gfa_seq_fa_len_linear_f_786992_787630

8. ATP:dADP phosphotransferase, EC 2.7.4.6
   ATP + dADP <-> ADP + dATP  (cytosol)

9. ATP:(d)GMP phosphotransferase, EC 2.7.4.8
   ATP + H+ + dGMP <-> ADP + dGDP  (cytosol)
   Genes: Rectum_out_p_ctg_gfa_seq_fa_len_linear_f_1658796_1658248

10. ATP:dGDP phosphotransferase, EC 2.7.4.6
   ATP + dGDP <-> ADP + dGTP  (cytosol)

11. ATP:dTMP phosphotransferase, EC 2.7.4.12, 2.7.4.13, 2.7.4.9
   ATP + H+ + dTMP <-> ADP + dTDP  (cytosol)
   Genes: Rectum_out_p_ctg_gfa_seq_fa_len_linear_f_400396_401010

12. ATP:dTDP phosphotransferase, EC 2.7.4.6
   ATP + dTDP <-> ADP + TTP  (cytosol)

13. ATP:dCDP phosphotransferase, EC 2.7.4.6
   ATP + dCDP <-> ADP + dCTP  (cytosol)

14. ATP:dUDP phosphotransferase, EC 2.7.4.6
   ATP + dUDP <-> ADP + dUTP  (cytosol)

15. ATP:dIDP phosphotransferase, EC 2.7.4.6
   ATP + dIDP <-> ADP + dITP  (cytosol)